Erythranthe_guttata_SEED_model (dengxiao01/model_contorl): Biotin metabolism
Organism: Erythranthe guttata
3 reactions and 2 genes.
The model file names no subsystems; reactions are grouped by the subsystem or pathway that their identifiers have in BiGG, VMH, KEGG or MetaCyc, so a group may be only a fragment of its pathway.

1. 6 Carboxyhexanoyl CoA L alanine C carboxyhexanoyltransferase decarboxylating, EC 2.3.1.47
   L-Alanine + H+ + Pimeloyl-CoA → CoA + CO2 + 8-Amino-7-oxononanoate  (cytosol_0)
   Genes: Migut.F00501.1

2. S-Adenosyl-L-methionine:8-amino-7-oxononanoate aminotransferase, EC 2.6.1.62
   S-Adenosyl-L-methionine + 8-Amino-7-oxononanoate ⇌ 7-8-Diaminononanoate + S-Adenosyl-4-methylthio-2-oxobutanoate  (mitochondria_0)
   Genes: Migut.J01457.1

3. 7,8-Diaminononanoate:carbon-dioxide cyclo-ligase, EC 6.3.3.3
   ATP + CO2 + 7-8-Diaminononanoate → ADP + Phosphate + 3 H+ + Dethiobiotin  (mitochondria_0)
   Genes: Migut.J01457.1

Genes: Migut.J01457.1, Migut.F00501.1